Valine, leucine and isoleucine degradation in Lactiplantibacillus plantarum WCFS1
Subsystem of GramPositive.modeltemplate (Tjmoutinho/Lactobacillus), a genome-scale metabolic model of Lactiplantibacillus plantarum WCFS1. It holds 9 reactions and 3 genes.
The model file names no subsystems; reactions are grouped by the subsystem or pathway that their identifiers have in BiGG, VMH, KEGG or MetaCyc, so a group may be only a fragment of its pathway.

1. 2-methylpropanoyl-CoA:enzyme N6-(dihydrolipoyl)lysine S-(2-methylpropanoyl)transferase, EC 2.3.1.168
   Dihydrolipoamide + Isobutyryl-CoA <=> CoA + S-(2-Methylpropionyl)-dihydrolipoamide  (cytosol)
   Genes: fig|220668.9.peg.1821

2. rxn07431, EC 1.2.4.4
   Lipoamide + 2-Methyl-1-hydroxypropyl-TPP <=> TPP + S-(2-Methylpropionyl)-dihydrolipoamide  (cytosol)
   Genes: (fig|220668.9.peg.1823) and (fig|220668.9.peg.1822)

3. rxn07434, EC 1.2.4.4
   TPP + H+ + 3MOP => CO2 + 2-Methyl-1-hydroxybutyl-TPP  (cytosol)
   Genes: (fig|220668.9.peg.1823) and (fig|220668.9.peg.1822)

4. rxn07435, EC 1.2.4.4
   Lipoamide + 2-Methyl-1-hydroxybutyl-TPP <=> TPP + S-(2-Methylbutanoyl)-dihydrolipoamide-E  (cytosol)
   Genes: (fig|220668.9.peg.1823) and (fig|220668.9.peg.1822)

5. rxn07433, EC 1.2.4.4
   Lipoamide + 3-Methyl-1-hydroxybutyl-TPP <=> TPP + S-(3-Methylbutanoyl)-dihydrolipoamide-E  (cytosol)
   Genes: (fig|220668.9.peg.1823) and (fig|220668.9.peg.1822)

6. rxn07430, EC 1.2.4.4
   TPP + H+ + 3-Methyl-2-oxobutanoate => CO2 + 2-Methyl-1-hydroxypropyl-TPP  (cytosol)
   Genes: (fig|220668.9.peg.1823) and (fig|220668.9.peg.1822)

7. rxn07432, EC 1.2.4.4
   TPP + H+ + 4MOP => CO2 + 3-Methyl-1-hydroxybutyl-TPP  (cytosol)
   Genes: (fig|220668.9.peg.1823) and (fig|220668.9.peg.1822)

8. 3-methylbutanoyl-CoA:enzyme N6-(dihydrolipoyl)lysine S-(3-methylbutanoyl)transferase, EC 2.3.1.168
   Dihydrolipoamide + Isovaleryl-CoA <=> CoA + S-(3-Methylbutanoyl)-dihydrolipoamide-E  (cytosol)
   Genes: fig|220668.9.peg.1821

9. (S)-2-methylbutanoyl-CoA:enzyme N6-(dihydrolipoyl)lysine S-(2-methylbutanoyl)transferase, EC 2.3.1.168
   Dihydrolipoamide + 2-Methylbutyryl-CoA <=> CoA + S-(2-Methylbutanoyl)-dihydrolipoamide-E  (cytosol)
   Genes: fig|220668.9.peg.1821

Genes: fig|220668.9.peg.1823, fig|220668.9.peg.1822, fig|220668.9.peg.1821